One subsystem of AGORA2 Varibaculum cambriense DSM 15806, a genome-scale metabolic model of Varibaculum cambriense DSM 15806, version 2.01: 4 reactions and 4 genes.

- D-Glucose 1-phosphate + H+ + UTP ⇌ Diphosphate + UDPglucose in the cytosol. UTP-Glucose-1-Phosphate Uridylyltransferase (EC 2.7.7.9), encoded by g.207318.CDS.1301. MetaNetX MNXR69105.
- UDPglucose ⇌ UDP-D-galactose(2-) in the cytosol. UDPglucose 4-Epimerase (EC 5.1.3.2), encoded by g.207318.CDS.197. KEGG R00291; MetaNetX MNXR105057.
- H2O + Lactose → D-Galactose + D-glucose in the cytosol. b-galactosidase (EC 3.2.1.23), encoded by g.207318.CDS.521 or g.207318.CDS.521. MetaNetX MNXR93705.
- ATP + D-Galactose → ADP + D-galactopyranose 1-phosphate + H+ in the cytosol. Galactokinase (EC 2.7.1.6), encoded by g.207318.CDS.1644. MetaNetX MNXR32659.

Subsystem: Galactose metabolism